Cardiolipin Biosynthesis CL(i-14:0/i-14:0/a-13:0/i-24:0) (SMP0062327, PW063279)

Organism: Homo sapiens
Category: Disease

Description:
Cardiolipin (CL) is an important component of the inner mitochondrial membrane where it constitutes about 20% of the total lipid composition. It is essential for the optimal function of numerous enzymes that are involved in mitochondrial energy metabolism. (Wikipedia) Cardiolipin biosynthesis occurs mainly in the mitochondria, but there also exists an alternative synthesis route for CDP-diacylglycerol that takes place in the endoplasmic reticulum. This second route may supplement this pathway. All membrane-localized enzymes are coloured dark green in the image. First, dihydroxyacetone phosphate (or glycerone phosphate) from glycolysis is used by the cytosolic enzyme glycerol-3-phosphate dehydrogenase [NAD(+)] to synthesize sn-glycerol 3-phosphate. Second, the mitochondrial outer membrane enzyme glycerol-3-phosphate acyltransferase esterifies an acyl-group to the sn-1 position of sn-glycerol 3-phosphate to form 1-acyl-sn-glycerol 3-phosphate (lysophosphatidic acid or LPA). Third, the enzyme 1-acyl-sn-glycerol-3-phosphate acyltransferase converts LPA into phosphatidic acid (PA or 1,2-diacyl-sn-glycerol 3-phosphate) by esterifying an acyl-group to the sn-2 position of the glycerol backbone. PA is then transferred to the inner mitochondrial membrane to continue cardiolipin synthesis. Fourth, magnesium-dependent phosphatidate cytidylyltransferase catalyzes the conversion of PA into CDP-diacylglycerol. Fifth, CDP-diacylglycerol--glycerol-3-phosphate 3-phosphatidyltransferase synthesizes phosphatidylglycerophosphate (PGP). Sixth, phosphatidylglycerophosphatase and protein-tyrosine phosphatase dephosphorylates PGP to form phosphatidylglycerol (PG). Last, cardiolipin synthase catalyzes the synthesis of cardiolipin by transferring a phosphatidyl group from a second CDP-diacylglycerol to PG. It requires a divalent metal cation cofactor. Newly synthesized cardiolipins undergo remodeling, a process carried out by the enzyme tafazzin. A mutated tafazzin gene disrupts this post-synthetic remodeling and causes Barth syndrome (BTHS), an X-linked human disease (PMID: 16973164). BTHS patients seem to lack acyl specificity and consequently, many potential cardiolipin species can exist (PMID: 16226238).

Steps:
1. NADH + Dihydroxyacetone phosphate + Hydrogen Ion => NAD + Glycerol 3-phosphate; catalysed by Glycerol-3-phosphate dehydrogenase [NAD(+)], cytoplasmic (GPD1)
2. Isotetradecanoyl-CoA + Glycerol 3-phosphate => Coenzyme A + LPA(i-14:0/0:0); catalysed by Glycerol-3-phosphate acyltransferase 1, mitochondrial (GPAM)
3. LPA(i-14:0/0:0) + Isotetradecanoyl-CoA => Coenzyme A + PA(i-14:0/i-14:0); catalysed by 1-acyl-sn-glycerol-3-phosphate acyltransferase epsilon (AGPAT5)
4. PA(i-14:0/i-14:0) + Cytidine triphosphate => CDP-DG(i-14:0/i-14:0) + Pyrophosphate; catalysed by Phosphatidate cytidylyltransferase 2 (CDS2); EC 2.7.7.41
5. CDP-DG(i-14:0/i-14:0) + Glycerol 3-phosphate => Cytidine monophosphate + PGP(i-14:0/i-14:0); catalysed by CDP-diacylglycerol--glycerol-3-phosphate 3-phosphatidyltransferase, mitochondrial (PGS1); EC 2.7.8.5
6. PGP(i-14:0/i-14:0) + Water => PG(i-14:0/i-14:0) + Phosphate; catalysed by Phosphatidylglycerophosphatase and protein-tyrosine phosphatase 1 (PTPMT1)
7. PG(i-14:0/i-14:0) + CDP-DG(a-13:0/i-24:0) => Cytidine monophosphate + CL(i-14:0/i-14:0/a-13:0/i-24:0); catalysed by Cardiolipin synthase (CRLS1)

Linked pathways:
Glycolysis via Dihydroxyacetone phosphate

Proteins:
Phosphatidate cytidylyltransferase 2 (CDS2, O95674); Cardiolipin synthase (CRLS1, Q9UJA2); CDP-diacylglycerol--glycerol-3-phosphate 3-phosphatidyltransferase, mitochondrial (PGS1, Q32NB8); Glycerol-3-phosphate acyltransferase 1, mitochondrial (GPAM, Q9HCL2); Glycerol-3-phosphate dehydrogenase [NAD(+)], cytoplasmic (GPD1, P21695); Phosphatidylglycerophosphatase and protein-tyrosine phosphatase 1 (PTPMT1, Q8WUK0); 1-acyl-sn-glycerol-3-phosphate acyltransferase epsilon (AGPAT5, Q9NUQ2)

Metabolites:
CDP-DG(a-13:0/i-24:0); CDP-DG(i-14:0/i-14:0); CL(i-14:0/i-14:0/a-13:0/i-24:0); Coenzyme A; Cytidine monophosphate; Cytidine triphosphate; Dihydroxyacetone phosphate; Glycerol 3-phosphate; Hydrogen Ion; Isotetradecanoyl-CoA; LPA(i-14:0/0:0); NAD; NADH; PA(i-14:0/i-14:0); PG(i-14:0/i-14:0); PGP(i-14:0/i-14:0); Phosphate; Pyrophosphate; Water

References:
PMID 16678169, PMID 21173190, PMID 22409430, PMID 18238778, PMID 16460752, PMID 24549054, PMID 7772607, PMID 14702039, PMID 17974005